Pentose phosphate pathway in Escherichia coli FRIK1996
Subsystem of AGORA2 Escherichia coli FRIK1996, a genome-scale metabolic model of Escherichia coli FRIK1996, version 2.01. It holds 27 reactions and 36 genes.

1. 5-dehydro-D-gluconate reductase (5DGLCNR), EC 1.1.1.69
   5-Dehydro-D-gluconate + H+ + NADPH ⇌ D-gluconate + NADP+  (cytosol)

2. gluconokinase (GNK), EC 2.7.1.12
   ATP + D-gluconate → 6-Phospho-D-gluconate + ADP + H+  (cytosol)
   Genes: (ECFRIK1996_RS04950 or WP_000108330.1) or (WP_000108330.1 or ECFRIK1996_RS04950)

3. 6-phosphogluconate dehydratase (EDD), EC 4.2.1.12
   6-Phospho-D-gluconate → 2-Dehydro-3-deoxy-D-gluconate 6-phosphate + H2O  (cytosol)
   Genes: 1005475.3.2508_2.peg

4. 2-dehydro-3-deoxy-phosphogluconate aldolase (EDA), EC 4.1.2.14
   2-Dehydro-3-deoxy-D-gluconate 6-phosphate → Glyceraldehyde 3-phosphate + Pyruvate  (cytosol)

5. 2-Deoxy-D-ribose-5-phosphate acetaldehyde-lyase (DRPAr), EC 4.1.2.4
   2-deoxy-D-ribose 5-phosphate(2-) ⇌ Acetaldehyde + Glyceraldehyde 3-phosphate  (cytosol)
   Genes: ECFRIK1996_RS24375

6. Transaldolase (TALA), EC 2.2.1.2
   Glyceraldehyde 3-phosphate + Sedoheptulose 7-phosphate ⇌ D-Erythrose 4-phosphate + D-Fructose 6-phosphate  (cytosol)
   Genes: 1005475.3.236_41.peg or 1005475.3.3290_41.peg

7. Sedoheptulose 1,7-bisphosphate D-glyceraldehyde-3-phosphate-lyase (FBA3), EC 4.1.2.13
   Sedoheptulose 1,7-bisphosphate ⇌ Dihydroxyacetone phosphate + D-Erythrose 4-phosphate  (cytosol)
   Genes: (ECFRIK1996_RS31940 or ECFRIK1996_RS07295) or ECFRIK1996_RS11345 or WP_000440775.1

8. Transketolase (TKT2), EC 2.2.1.1
   D-Erythrose 4-phosphate + D-xylulose 5-phosphate(2-) ⇌ D-Fructose 6-phosphate + Glyceraldehyde 3-phosphate  (cytosol)
   Genes: 1005475.3.3291_42.peg or 1005475.3.3798_42.peg

9. D-xylulose-5-phosphate:thiamin diphosphate glycolaldehydetransferase (TDPGAT)
   H+ + Thiamine diphosphate + D-xylulose 5-phosphate(2-) ⇌ alpha,beta-Dihydroxyethyl-ThDP + Glyceraldehyde 3-phosphate  (cytosol)
   Genes: WP_000006821.1

10. Transketolase (TKT1), EC 2.2.1.1
   alpha-D-Ribose 5-phosphate + D-xylulose 5-phosphate(2-) ⇌ Glyceraldehyde 3-phosphate + Sedoheptulose 7-phosphate  (cytosol)
   Genes: 1005475.3.3291_42.peg or 1005475.3.3798_42.peg

11. ATPSedoheptulose 7-phosphate 1-phosphotransferase (PFK_3), EC 2.7.1.11
   ATP + Sedoheptulose 7-phosphate → ADP + H+ + Sedoheptulose 1,7-bisphosphate  (cytosol)
   Genes: ECFRIK1996_RS02290

12. Phosphogluconate Dehydrogenase (GND), EC 1.1.1.351, 1.1.1.44
   6-Phospho-D-gluconate + NADP+ → CO2 + NADPH + D-ribulose 5-phosphate(2-)  (cytosol)
   Genes: 1005475.3.2776_18.peg

13. Ribulose 5-Phosphate 3-Epimerase (RPE), EC 5.1.3.1
   D-ribulose 5-phosphate(2-) ⇌ D-xylulose 5-phosphate(2-)  (cytosol)
   Genes: WP_000816280.1 or ECFRIK1996_RS05230

14. Ribose-5-Phosphate Isomerase (RPI), EC 5.3.1.6
   alpha-D-Ribose 5-phosphate ⇌ D-ribulose 5-phosphate(2-)  (cytosol)

15. Deoxyribokinase (DRBK), EC 2.7.1.15
   ATP + 2-deoxy-D-ribose → 2-deoxy-D-ribose 5-phosphate(2-) + ADP + H+  (cytosol)
   Genes: WP_001300603.1 or ECFRIK1996_RS03045 or WP_000621641.1

16. 2-Deoxy-D-Ribose 1-Phosphate 1, 5-Phosphomutase Ec:5.4.2.7 (r0570)
   2-Deoxy-D-ribose 1-phosphate ⇌ 2-deoxy-D-ribose 5-phosphate(2-)  (cytosol)
   Genes: (ECFRIK1996_RS24365 or WP_000816471.1) or ECFRIK1996_RS01035

17. glucose 6-phosphate dehydrogenase (G6PDH2)
   D-Glucose 6-phosphate + NADP+ → 6-phospho-D-glucono-1,5-lactone + H+ + NADPH  (cytosol)
   Genes: ECFRIK1996_RS13175 or WP_000301737.1

18. 6-Phosphogluconolactonase (PGL), EC 3.1.1.31
   6-phospho-D-glucono-1,5-lactone + H2O → 6-Phospho-D-gluconate + H+  (cytosol)
   Genes: 1005475.3.1052_32.peg

19. Glucose dehydrogenase (ubiquinone-8 as acceptor), periplasmatic (GLCDepp)
   D-glucose [periplasm] + H2O [periplasm] + Ubiquinone-8 [cytosol] → D-gluconate [periplasm] + H+ [periplasm] + Ubiquinol-8 [cytosol]

20. ATP:Sedoheptulose 1-Phosphotransferase (HMR_9800), EC 2.7.1.3
   Sedoheptulose + ATP ⇌ Sedoheptulose 1-phosphate + ADP + H+  (cytosol)
   Genes: ECFRIK1996_RS01990

21. L-idonate 5-dehydrogenase (IDOND), EC 1.1.1.264
   5-Dehydro-D-gluconate + H+ + NADH ⇌ L-Idonate + NAD+  (cytosol)

22. Phosphopentomutase (PPM), EC 5.4.2.-, 5.4.2.2, 5.4.2.7
   alpha-D-Ribose 1-phosphate ⇌ alpha-D-Ribose 5-phosphate  (cytosol)
   Genes: (WP_000816471.1 or ECFRIK1996_RS24365) or (ECFRIK1996_RS15735 or WP_000775783.1) or ECFRIK1996_RS01035

23. Phosphoribosylpyrophosphate Synthetase (PRPPS), EC 2.7.6.1
   ATP + alpha-D-Ribose 5-phosphate ⇌ AMP + H+ + 5-Phospho-alpha-D-ribose 1-diphosphate  (cytosol)
   Genes: ECFRIK1996_RS16690 or WP_001298109.1

24. Ribokinase (RBK), EC 2.7.1.15
   ATP + D-ribose → ADP + H+ + alpha-D-Ribose 5-phosphate  (cytosol)
   Genes: WP_000621641.1 or ECFRIK1996_RS03045 or WP_001300603.1

25. D-Ribulokinase (RBK_D), EC 2.7.1.47
   ATP + D-ribulose → ADP + H+ + D-ribulose 5-phosphate(2-)  (cytosol)
   Genes: (ECFRIK1996_RS23970 or WP_000951872.1) or (ECFRIK1996_RS11310 or WP_001195634.1)

26. L-ribulokinase (L-ribulose) (RBK_L1), EC 2.7.1.16
   ATP + L-Ribulose → ADP + H+ + L-Ribulose 5-phosphate  (cytosol)
   Genes: ECFRIK1996_RS23970 or WP_000951872.1

27. Xylulokinase (XYLK), EC 2.7.1.17
   ATP + D-xylulose → ADP + H+ + D-xylulose 5-phosphate(2-)  (cytosol)
   Genes: ECFRIK1996_RS04145